A KEGG organism pathway
Organism: Agrobacterium sp. RAC06 (Prokaryotes > Bacteria > Alphaproteobacteria > Agrobacterium)
Genes are placed on KEGG's reference pathway by orthology. The organism may not use every step.

## Reaction sequence 1 (genes listed for only part of it)
1. Malonyl-[acyl-carrier protein] => Malonyl-[acp] methyl ester. Reaction R09543. No gene is listed for this step.
2. Malonyl-[acp] methyl ester => 3-Ketoglutaryl-[acp] methyl ester. Malonyl-[acp] methyl ester + Malonyl-[acyl-carrier protein] <=> 3-Ketoglutaryl-[acp] methyl ester + CO2 + Acyl-carrier protein (R10115, EC 2.3.1.179, 2.3.1.41). Catalysed by 3-oxoacyl-[acyl-carrier-protein] synthase I: BSY240_2701; 3-oxoacyl-[acyl-carrier-protein] synthase II: fabF (BSY240_1233), BSY240_446, BSY240_447.
3. 3-Ketoglutaryl-[acp] methyl ester => 3-Hydroxyglutaryl-[acp] methyl ester. 3-Ketoglutaryl-[acp] methyl ester + NADPH + H+ <=> 3-Hydroxyglutaryl-[acp] methyl ester + NADP+ (R10116, EC 1.1.1.100). Catalysed by 3-oxoacyl-[acyl-carrier protein] reductase: fabG (BSY240_1235), BSY240_1333, BSY240_1352, BSY240_3528, BSY240_421.
4. 3-Hydroxyglutaryl-[acp] methyl ester => Enoylglutaryl-[acp] methyl ester. 3-Hydroxyglutaryl-[acp] methyl ester <=> Enoylglutaryl-[acp] methyl ester + H2O (R10117, EC 4.2.1.59). Catalysed by 3-hydroxyacyl-[acyl-carrier-protein] dehydratase: BSY240_445, fabZ (BSY240_743).
5. Enoylglutaryl-[acp] methyl ester => Glutaryl-[acp] methyl ester. Enoylglutaryl-[acp] methyl ester + NADPH + H+ <=> Glutaryl-[acp] methyl ester + NADP+ (R10118, EC 1.3.1.10). Catalysed by enoyl-[acyl-carrier protein] reductase I: BSY240_1673.
6. Glutaryl-[acp] methyl ester => 3-Ketopimeloyl-[acp] methyl ester. Glutaryl-[acp] methyl ester + Malonyl-[acyl-carrier protein] <=> 3-Ketopimeloyl-[acp] methyl ester + CO2 + Acyl-carrier protein (R10119, EC 2.3.1.179, 2.3.1.41). Catalysed by 3-oxoacyl-[acyl-carrier-protein] synthase I: BSY240_2701; 3-oxoacyl-[acyl-carrier-protein] synthase II: fabF, BSY240_446, BSY240_447.
7. 3-Ketopimeloyl-[acp] methyl ester => 3-Hydroxypimeloyl-[acp] methyl ester. 3-Ketopimeloyl-[acp] methyl ester + NADPH + H+ <=> 3-Hydroxypimeloyl-[acp] methyl ester + NADP+ (R10120, EC 1.1.1.100). Catalysed by 3-oxoacyl-[acyl-carrier protein] reductase: fabG, BSY240_1333, BSY240_1352, BSY240_3528, BSY240_421.
8. 3-Hydroxypimeloyl-[acp] methyl ester => Enoylpimeloyl-[acp] methyl ester. 3-Hydroxypimeloyl-[acp] methyl ester <=> Enoylpimeloyl-[acp] methyl ester + H2O (R10121, EC 4.2.1.59). Catalysed by 3-hydroxyacyl-[acyl-carrier-protein] dehydratase: BSY240_445, fabZ.
9. Enoylpimeloyl-[acp] methyl ester => Pimeloyl-[acyl-carrier protein] methyl ester. Enoylpimeloyl-[acp] methyl ester + NADPH + H+ <=> Pimeloyl-[acyl-carrier protein] methyl ester + NADP+ (R10122, EC 1.3.1.10). Catalysed by enoyl-[acyl-carrier protein] reductase I: BSY240_1673.
10. Pimeloyl-[acyl-carrier protein] methyl ester => Pimeloyl-[acyl-carrier protein]. Reaction R09725. No gene is listed for this step.

## Further reactions
* Biotin => Biotinyl-5'-AMP. ATP + Biotin <=> Diphosphate + Biotinyl-5'-AMP (R01074, EC 6.3.4.15). Catalysed by BirA family transcriptional regulator, biotin operon repressor / biotin---[acetyl-CoA-carboxylase] ligase: BSY240_1084.
* Biotinyl-5'-AMP => Holo-[carboxylase]. Biotinyl-5'-AMP + Apo-[carboxylase] <=> AMP + Holo-[carboxylase] (R05145, EC 6.3.4.15). Catalysed by BirA family transcriptional regulator, biotin operon repressor / biotin---[acetyl-CoA-carboxylase] ligase: BSY240_1084.

The pathway described above: Biotin metabolism - Agrobacterium sp. RAC06
KEGG pathway agc00780
Class: Metabolism > Metabolism of cofactors and vitamins
